Benzoxazinoid biosynthesis in Geobacter sulfurreducens (strain ATCC 51573 / DSM 12127 / PCA)
Subsystem of Path2Models BMID000000140562, a genome-scale metabolic model of Geobacter sulfurreducens (strain ATCC 51573 / DSM 12127 / PCA). It holds 1 reaction and 4 genes.
The model assigns no subsystems; reactions are grouped by the KEGG pathway of their KEGG reaction, so a group may be only a fragment of its pathway. Arrows are two-way because the pipeline did not curate directions.

1. (1S,2R)-1-C-(indol-3-yl)glycerol 3-phosphate D-glyceraldehyde-3-phosphate-lyase, EC 4.1.2.8, 4.2.1.20
   indole + D-glyceraldehyde 3-phosphate ⇌ (1S,2R)-1-C-(indol-3-yl)glycerol 3-phosphate(2-)  (intracellular)
   Genes: GSU2371 or MetaCyc_GH27_2408_MONOMER or MetaCyc_GH27_2412_MONOMER or MetaCyc_GH27_2404_MONOMER
   KEGG R02340